One subsystem of AGORA2 Helicobacter pylori GAM239Bi, a genome-scale metabolic model of Helicobacter pylori GAM239Bi, version 2.01: 4 reactions and 3 genes.
Reactions are grouped by the subsystem they have in other AGORA2 strains.

1. GTP:alpha-D-glucose-1-phosphate guanylyltransferase
   D-Glucose 1-phosphate + GTP + H+ -> GDP-glucose + Diphosphate  (cytoplasm)
   Genes: WP_001942924.1 or HMPREF1406_RS04305

2. Glucose-1-Phosphate Thymidylyltransferase, EC 2.7.7.24
   dTTP + D-Glucose 1-phosphate + H+ -> dTDP-glucose(2-) + Diphosphate  (cytoplasm)

3. DTDPglucose 4, 6-Dehydratase, EC 4.2.1.46
   dTDP-glucose(2-) -> dTDP-4-dehydro-6-deoxy-alpha-D-glucose(2-) + H2O  (cytoplasm)

4. UDP-4-amino-4-deoxy-L-arabinose--oxoglutarate aminotransferase
   L-glutamate + UDP-4-ketopentose <-> 2-Oxoglutarate + UDP-4-amino-4-deoxy-L-arabinose  (cytoplasm)
   Genes: WP_001943056.1

Genes: WP_001942924.1, HMPREF1406_RS04305, WP_001943056.1

Subsystem: Nucleotide sugar metabolism